# Glycine, serine and threonine metabolism - Sulfitobacter sp. CB2047
KEGG pathway sulb00260
Organism: Sulfitobacter sp. CB2047 (Prokaryotes > Bacteria > Alphaproteobacteria > Sulfitobacter)
Derived from the reference map by orthology, which does not show that the pathway is active here.
Only part of this genome's gene assignments is listed here.
Class: Metabolism > Amino acid metabolism

## Betaine biosynthesis, choline => betaine (module M00555, complete in this genome)
Step 1: Choline => Betaine aldehyde. Choline + Acceptor <=> Betaine aldehyde + Reduced acceptor (R01025, EC 1.1.99.1). Catalysed by choline dehydrogenase: betA (IV89_002388).
Step 2: Betaine aldehyde => Betaine. Betaine aldehyde + NAD+ + H2O <=> Betaine + NADH + 2 H+ (R02565, EC 1.2.1.8). Catalysed by betaine-aldehyde dehydrogenase: betB (IV89_002389). Alternatively: Betaine aldehyde + NADP+ + H2O <=> Betaine + NADPH + 2 H+ (R02566, EC 1.2.1.8). Catalysed by betaine-aldehyde dehydrogenase: betB.

## Glycine cleavage system (module M00621, complete in this genome)
Step 1: Glycine + Lipoylprotein <=> [Protein]-S8-aminomethyldihydrolipoyllysine + CO2 (R03425, EC 1.4.4.2). Catalysed by glycine cleavage system P protein (glycine dehydrogenase): gcvP (IV89_002956).
Step 2: [Protein]-S8-aminomethyldihydrolipoyllysine + Tetrahydrofolate <=> Dihydrolipoylprotein + 5,10-Methylenetetrahydrofolate + Ammonia (R04125, EC 2.1.2.10). Catalysed by glycine cleavage system T protein (aminomethyltransferase): gcvT (IV89_002958).
Step 3: Dihydrolipoylprotein => Lipoylprotein. Dihydrolipoylprotein + NAD+ <=> Lipoylprotein + NADH + H+ (R03815, EC 1.8.1.4). Catalysed by dihydrolipoyl dehydrogenase: lpdA (IV89_002088), lpdA (IV89_002896).
Step 4: From the substrate of step 2: Glycine + Tetrahydrofolate => Ammonia + 5,10-Methylenetetrahydrofolate. Glycine + Tetrahydrofolate + NAD+ <=> 5,10-Methylenetetrahydrofolate + Ammonia + CO2 + NADH + H+ (R01221, EC 1.4.1.27). Catalysed by glycine cleavage system P protein (glycine dehydrogenase): gcvP; dihydrolipoyl dehydrogenase: lpdA; glycine cleavage system T protein (aminomethyltransferase): gcvT; glycine cleavage system H protein: gcvH (IV89_002957).

## Serine biosynthesis, glycerate-3P => serine (module M00020, partly present)
Step 1: 3-Phospho-D-glycerate <=> 3-Phosphonooxypyruvate. Reaction R01513.
Step 2: 3-Phosphonooxypyruvate <=> O-Phospho-L-serine. O-Phospho-L-serine + 2-Oxoglutarate <=> 3-Phosphonooxypyruvate + L-Glutamate (R04173, EC 2.6.1.52). Catalysed by phosphoserine aminotransferase: IV89_000728.
Step 3: O-Phospho-L-serine => L-Serine. O-Phospho-L-serine + H2O <=> L-Serine + Orthophosphate (R00582, EC 3.1.3.3). Catalysed by phosphoserine phosphatase: serB (IV89_000480).

## Ectoine degradation, ectoine => aspartate (module M00919, partly present)
Step 1: Ectoine => N(alpha)-Acetyl-L-2,4-diaminobutyrate. Ectoine + H2O <=> N(alpha)-Acetyl-L-2,4-diaminobutyrate (R09800, EC 3.5.4.44). Catalysed by ectoine hydrolase: doeA (IV89_002592).
Step 2: N(alpha)-Acetyl-L-2,4-diaminobutyrate => L-2,4-Diaminobutanoate. N(alpha)-Acetyl-L-2,4-diaminobutyrate + H2O <=> L-2,4-Diaminobutanoate + Acetate (R09801, EC 3.5.1.125). Catalysed by N2-acetyl-L-2,4-diaminobutanoate deacetylase: doeB (IV89_002593).
Step 3: L-2,4-Diaminobutanoate => L-Aspartate 4-semialdehyde. Reaction R06977.
Step 4: L-Aspartate 4-semialdehyde => L-Aspartate. Reaction R09805.

## Further reactions
  Sarcosine => Glycine. Sarcosine + H2O + Oxygen <=> Glycine + Formaldehyde + Hydrogen peroxide (R00610, EC 1.5.3.1). Catalysed by sarcosine oxidase, subunit delta: IV89_002230.
  Sarcosine => Glycine. Sarcosine + Tetrahydrofolate + Oxygen <=> Glycine + 5,10-Methylenetetrahydrofolate + Hydrogen peroxide (R12967, EC 1.5.3.24). Catalysed by sarcosine oxidase, subunit delta: IV89_002230.
  5-Hydroxyectoine <=> (2S,3S)-2-Acetamido-3-hydroxy-4-aminobutyrate. 5-Hydroxyectoine + H2O <=> (2S,3S)-2-Acetamido-3-hydroxy-4-aminobutyrate (R13638, EC 3.5.4.44). Catalysed by ectoine hydrolase: doeA.
  (2S,3S)-2-Acetamido-3-hydroxy-4-aminobutyrate => 4-Amino-L-allothreonine. (2S,3S)-2-Acetamido-3-hydroxy-4-aminobutyrate + H2O <=> 4-Amino-L-allothreonine + Acetate (R13639, EC 3.5.1.125). Catalysed by N2-acetyl-L-2,4-diaminobutanoate deacetylase: doeB.
  L-Threonine <=> Glycine. L-Threonine <=> Glycine + Acetaldehyde (R00751, EC 4.1.2.48). Catalysed by threonine aldolase: IV89_001029.
  Glycine <=> Glyoxylate. Glycine + 2-Oxoglutarate <=> Glyoxylate + L-Glutamate (R00372, EC 2.6.1.44). Catalysed by alanine-glyoxylate transaminase / serine-glyoxylate transaminase / serine-pyruvate transaminase: IV89_001170.
  Glycine => 5-Aminolevulinate. Succinyl-CoA + Glycine <=> 5-Aminolevulinate + CoA + CO2 (R00830, EC 2.3.1.37). Catalysed by 5-aminolevulinate synthase: hemA (IV89_001931).
  Glycine <=> L-Allothreonine. L-Allothreonine <=> Glycine + Acetaldehyde (R06171, EC 4.1.2.48). Catalysed by threonine aldolase: IV89_001029.
  L-Threonine => L-2-Amino-3-oxobutanoic acid. L-Threonine + NAD+ <=> L-2-Amino-3-oxobutanoic acid + NADH + H+ (R01465, EC 1.1.1.103). Catalysed by threonine 3-dehydrogenase: tdh (IV89_000726).
  L-Serine <=> Hydroxypyruvate. L-Serine + Pyruvate <=> Hydroxypyruvate + L-Alanine (R00585, EC 2.6.1.51). Catalysed by alanine-glyoxylate transaminase / serine-glyoxylate transaminase / serine-pyruvate transaminase: IV89_001170.
  L-Serine <=> Glycine. L-Serine + Glyoxylate <=> Hydroxypyruvate + Glycine (R00588, EC 2.6.1.45). Catalysed by alanine-glyoxylate transaminase / serine-glyoxylate transaminase / serine-pyruvate transaminase: IV89_001170.
  L-Serine => Phosphatidylserine. CDP-diacylglycerol + L-Serine <=> CMP + Phosphatidylserine (R01800, EC 2.7.8.8). Catalysed by CDP-diacylglycerol---serine O-phosphatidyltransferase: pssA (IV89_003093).
  L-Serine => L-Tryptophan. L-Serine + Indoleglycerol phosphate <=> L-Tryptophan + D-Glyceraldehyde 3-phosphate + H2O (R02722, EC 4.2.1.20). Catalysed by tryptophan synthase alpha chain: IV89_002840; tryptophan synthase beta chain: trpB (IV89_002848).
  2-Phospho-D-glycerate <=> 3-Phospho-D-glycerate (R01518, EC 5.4.2.12). Catalysed by 2,3-bisphosphoglycerate-independent phosphoglycerate mutase: IV89_000530.

## Modules complete in this genome
  Betaine biosynthesis, choline => betaine (M00555)
  Glycine cleavage system (M00621)
